One subsystem of Path2Models BMID000000140653, a genome-scale metabolic model of Shigella flexneri 2a str. 301: 4 reactions and 6 genes.
The model assigns no subsystems; reactions are grouped by the KEGG pathway of their KEGG reaction, so a group may be only a fragment of its pathway. Arrows are two-way because the pipeline did not curate directions.

1. R08034, EC 1.12.7.2, 1.12.99.6, 1.2.7.1, 1.2.7.4, 1.2.99.2, 2.1.1.245
   2,4-Diamino-6-nitrotoluene <-> 2,4-Diamino-6-hydroxylaminotoluene  (intracellular)
   Genes: hyaA or hyaB or hybC or SF3044

2. R08042, EC 1.-.-.-
   H2O + 2-hydroxylamino-4,6-dinitrotoluene + 2 NAD(+) <-> 2 H(+) + 2 NADH(2-) + 2,4,6-trinitrotoluene  (intracellular)
   Genes: mdaA or nemA

3. R08017, EC 1.-.-.-
   2 H(+) + 2 NADH(2-) + 2,4,6-trinitrotoluene <-> 4-hydroxylamino-2,6-dinitrotoluene + H2O + 2 NAD(+)  (intracellular)
   Genes: mdaA or nemA

4. R08014, EC 1.-.-.-, 1.7.1.-
   2 H(+) + 2,4,6-trinitrotoluene + 2 NADPH <-> 4-hydroxylamino-2,6-dinitrotoluene + H2O + 2 NADP(+)  (intracellular)
   Genes: mdaA or nemA

Subsystem: Nitrotoluene degradation